Haemophilus influenzae Rd KW20 SEED model (ModelSEED/ProjectNotebooks): Fatty Acid Biosynthesis FASII
Organism: Haemophilus influenzae Rd KW20
32 reactions and 12 genes.

reaction | equation | compartment | EC | gene rule | PMID
(3R)-3-Hydroxydecanoyl-[acyl-carrier-protein]:NADP+ oxidoreductase | NADP + (R)-3-Hydroxydecanoyl-[acyl-carrier protein] <-> NADPH + H+ + 3-oxodecanoyl-acp | cytosol | 1.1.1.100 | peg.146 | -
(3R)-3-Hydroxybutanoyl-[acyl-carrier-protein] hydro-lyase | (R)-3-Hydroxydecanoyl-[acyl-carrier protein] <-> H2O + (2E)-Decenoyl-[acp] | cytosol | 2.3.1.85 | peg.1021 or peg.1263 | -
Decanoyl-[acyl-carrier protein]:malonyl-CoA | NADH + H+ + (2E)-Decenoyl-[acp] -> NAD + Decanoyl-ACP | cytosol | 1.3.1.9 | peg.1646 | -
Decanoyl-[acyl-carrier protein]:malonyl-[acyl-carrier-protein] | H+ + Decanoyl-ACP + Malonyl-acyl-carrierprotein- -> CO2 + 3-oxododecanoyl-acp + ACP | cytosol | 2.3.1.41 | peg.1460 or peg.148 | -
(3R)-3-Hydroxydodecanoyl-[acyl-carrier-protein]:NADP+ oxidoreductase | NADP + D-3-Hydroxydodecanoyl-[acp] <-> NADPH + H+ + 3-oxododecanoyl-acp | cytosol | 1.1.1.100 | peg.146 | -
acetyl-CoA:[acyl-carrier-protein] S-acetyltransferase | Acetyl-CoA + ACP <-> CoA + Acetyl-ACP | cytosol | 2.3.1.38 | peg.148 | -
Acyl-[acyl-carrier-protein]:malonyl-[acyl-carrier-protein] | H+ + Malonyl-acyl-carrierprotein- + Acetyl-ACP -> CO2 + Acetoacetyl-ACP + ACP | cytosol | 2.3.1.41 | peg.1460 or peg.148 | -
(3R)-3-Hydroxybutanoyl-[acyl-carrier protein]:NADP+ oxidoreductase | NADP + (R)-3-Hydroxybutanoyl-[acyl-carrier protein] <-> NADPH + H+ + Acetoacetyl-ACP | cytosol | 1.1.1.100 | peg.146 | -
malonyl-ACP:[acyl-carrier-protein] transferase | Malonyl-CoA + ACP <-> CoA + Malonyl-acyl-carrierprotein- | cytosol | 2.3.1.0 | peg.147 | -
butyryl-[acyl-carrier protein]:malonyl-[acyl-carrier-protein] | H+ + Butyryl-ACP + Malonyl-acyl-carrierprotein- -> CO2 + 3-Oxohexanoyl-[acp] + ACP | cytosol | 2.3.1.41 | peg.1460 or peg.148 | -
(3R)-3-Hydroxyhexanoyl-[acyl-carrier-protein]:NADP+ oxidoreductase | NADP + D-3-Hydroxyhexanoyl-[acp] <-> NADPH + H+ + 3-Oxohexanoyl-[acp] | cytosol | 1.1.1.100 | peg.146 | -
Tetradecanoyl-[acyl-carrier protein]:malonyl-[acyl-carrier-protein] | H+ + Myristoyl-ACP + Malonyl-acyl-carrierprotein- -> CO2 + 3-oxohexadecanoyl-acp + ACP | cytosol | 2.3.1.41 | peg.1460 or peg.148 | -
(3R)-3-Hydroxypalmitoyl-[acyl-carrier-protein]:NADP+ oxidoreductase | NADP + R-3-hydroxypalmitoyl-acyl-carrierprotein- <-> NADPH + H+ + 3-oxohexadecanoyl-acp | cytosol | 1.1.1.100 | peg.146 | -
hexanoyl-[acyl-carrier protein]:malonyl-[acyl-carrier-protein] | H+ + Hexanoyl-ACP + Malonyl-acyl-carrierprotein- -> CO2 + 3-oxooctanoyl-acp + ACP | cytosol | 2.3.1.41 | peg.1460 or peg.148 | -
(3R)-3-Hydroxyoctanoyl-[acyl-carrier-protein]:NADP+ oxidoreductase | NADP + (R)-3-Hydroxyoctanoyl-[acyl-carrier protein] <-> NADPH + H+ + 3-oxooctanoyl-acp | cytosol | 1.1.1.100 | peg.146 | -
dodecanoyl-[acyl-carrier-protein]:malonyl-[acyl-carrier-protein] | H+ + Dodecanoyl-ACP + Malonyl-acyl-carrierprotein- -> CO2 + 3-oxotetradecanoyl-acp + ACP | cytosol | 2.3.1.41 | peg.1460 or peg.148 | -
(3R)-3-Hydroxytetradecanoyl-[acyl-carrier-protein]:NADP+ | NADP + HMA <-> NADPH + H+ + 3-oxotetradecanoyl-acp | cytosol | 1.1.1.100 | peg.146 | -
Octanoyl-[acyl-carrier protein]:malonyl-[acyl-carrier-protein] | H+ + Octanoyl-ACP + Malonyl-acyl-carrierprotein- -> CO2 + 3-oxodecanoyl-acp + ACP | cytosol | 2.3.1.41 | peg.1460 or peg.148 | -
(3R)-3-Hydroxybutanoyl-[acyl-carrier-protein] hydro-lyase | D-3-Hydroxyhexanoyl-[acp] <-> H2O + (2E)-Hexenoyl-[acp] | cytosol | 2.3.1.85 | peg.1021 or peg.1263 | -
Hexanoyl-[acyl-carrier protein]:malonyl-CoA | NADH + H+ + (2E)-Hexenoyl-[acp] -> NAD + Hexanoyl-ACP | cytosol | 1.3.1.9 | peg.1646 | -
(3R)-3-Hydroxypalmitoyl-[acyl-carrier-protein] hydro-lyase | R-3-hydroxypalmitoyl-acyl-carrierprotein- <-> H2O + (2E)-Hexadecenoyl-[acp] | cytosol | 2.3.1.85 | peg.1021 or peg.1263 | -
Hexadecanoyl-[acyl-carrier protein]:malonyl-CoA | NADH + H+ + (2E)-Hexadecenoyl-[acp] -> NAD + hexadecanoyl-acp | cytosol | 1.3.1.9 | peg.1646 | -
(3R)-3-Hydroxybutanoyl-[acyl-carrier-protein] hydro-lyase | (R)-3-Hydroxybutanoyl-[acyl-carrier protein] <-> H2O + But-2-enoyl-[acyl-carrier protein] | cytosol | 4.2.1.58 | peg.1021 or peg.1263 | -
Butyryl-[acyl-carrier protein]:malonyl-CoA | NADH + H+ + But-2-enoyl-[acyl-carrier protein] -> NAD + Butyryl-ACP | cytosol | 1.3.1.9 | peg.1646 | -
(3R)-3-Hydroxypalmitoyl-[acyl-carrier-protein] hydro-lyase | HMA <-> H2O + (2E)-Tetradecenoyl-[acp] | cytosol | 2.3.1.85 | peg.1021 or peg.1263 | -
Tetradecanoyl-[acyl-carrier protein]:malonyl-CoA | NADH + H+ + (2E)-Tetradecenoyl-[acp] -> NAD + Myristoyl-ACP | cytosol | 1.3.1.9 | peg.1646 | -
(3R)-3-Hydroxybutanoyl-[acyl-carrier-protein] hydro-lyase | (R)-3-Hydroxyoctanoyl-[acyl-carrier protein] <-> H2O + (2E)-Octenoyl-[acp] | cytosol | 2.3.1.85 | peg.1021 or peg.1263 | -
Octanoyl-[acyl-carrier protein]:malonyl-CoA | NADH + H+ + (2E)-Octenoyl-[acp] -> NAD + Octanoyl-ACP | cytosol | 1.3.1.9 | peg.1646 | -
(3R)-3-Hydroxybutanoyl-[acyl-carrier-protein] hydro-lyase | D-3-Hydroxydodecanoyl-[acp] <-> H2O + (2E)-Dodecenoyl-[acp] | cytosol | 2.3.1.85 | peg.1021 or peg.1263 | -
Dodecanoyl-[acyl-carrier protein]:malonyl-CoA | NADH + H+ + (2E)-Dodecenoyl-[acp] -> NAD + Dodecanoyl-ACP | cytosol | 1.3.1.9 | peg.1646 | -
Acetyl-CoA:carbon-dioxide ligase (ADP-forming) | Acetyl-CoA + Carboxybiotin-carboxyl-carrier protein <-> Malonyl-CoA + Holo-[carboxylase] | cytosol | 6.4.1.2 | peg.1205 and peg.381 | -
biotin-carboxyl-carrier-protein:carbon-dioxide ligase (ADP-forming) | ATP + H2CO3 + Holo-[carboxylase] <-> ADP + Phosphate + H+ + Carboxybiotin-carboxyl-carrier protein | cytosol | 6.3.4.14 | peg.209 and peg.937 and peg.938 | -